Pyrimidine catabolism in Streptococcus pneumoniae 8190 05
Subsystem of AGORA2 Streptococcus pneumoniae 8190 05, a genome-scale metabolic model of Streptococcus pneumoniae 8190 05, version 2.01. It holds 6 reactions and 6 genes.

1. Cytidine Deaminase, EC 3.5.4.5
   Cytidine + Water + proton -> Ammonium + Uridine  (cytosol)
   Genes: CN32_RS07175
   Rhea 16072; KEGG R01878; MetaNetX MNXR97039

2. Pyrimidine-Nucleoside Phosphorylase (Uracil), EC 2.4.2.2, 2.4.2.3
   hydrogenphosphate + Uridine <-> alpha-D-Ribose 1-phosphate + uracil  (cytosol)
   Genes: CN32_RS03735
   Rhea 24391; KEGG R01876; MetaNetX MNXR103377

3. DCMP Deaminase, EC 3.5.4.12
   dCMP + Water + proton <-> dUMP + Ammonium  (cytosol)
   Genes: CN32_RS06710
   Rhea 22927; KEGG R01663; MetaNetX MNXR97185

4. Deoxycytidine Deaminase, EC 3.5.4.5
   Deoxycytidine + Water + proton -> Deoxyuridine + Ammonium  (cytosol)
   Genes: CN32_RS07175
   Rhea 13436; KEGG R02485; MetaNetX MNXR97207

5. NAD dependent dihydoorotic acid dehydrogenase
   (S)-dihydroorotate + Nicotinamide adenine dinucleotide -> proton + Nicotinamide adenine dinucleotide - reduced + Orotate  (cytosol)
   Genes: 760867.3.932_10.peg or 760867.3.933_11.peg

6. DUTP Diphosphatase, EC 3.6.1.-, 3.6.1.23, 3.6.1.9
   dUTP + Water -> dUMP + proton + Diphosphate  (cytosol)
   Genes: CN32_RS03510
   Rhea 10251; KEGG R02100; MetaNetX MNXR97822